Enterobacter-Hormaechei (paromita98/RECONSTRUCTION-OF-GENOME-SCALE-METABOLIC-MODEL): UDP-N-acetyl-D-galactosamine biosynthesis II
Organism: Enterobacter hormaechei
13 reactions and 5 genes.

reaction | equation | compartment | EC | gene rule | PMID
ATP:D-glucose 6-phosphotransferase | D-Glucose + ATP -> H+ + ADP + D-glucose-6-phosphate | cytosol | 2.7.1.1, 2.7.1.2 | NZ_CP035385_1_3350915_3349953 | -
D-glucose-6-phosphate aldose-ketose-isomerase | D-glucose-6-phosphate <-> D-fructose-6-phosphate | cytosol | 5.3.1.9 | NZ_CP035385_1_297669_299312 | -
beta-D-Glucose 6-phosphate ketol-isomerase | beta-D-Glucose 6-phosphate <-> D-fructose-6-phosphate | cytosol | 5.3.1.9 | NZ_CP035385_1_297669_299312 | -
alpha-D-Glucose 6-phosphate ketol-isomerase | D-glucose-6-phosphate <-> beta-D-Glucose 6-phosphate | cytosol | 5.3.1.9 | NZ_CP035385_1_297669_299312 | -
D-glucosamine-6-phosphate aminohydrolase (ketol isomerizing) | H2O + D-Glucosamine phosphate -> NH3 + D-fructose-6-phosphate | cytosol | 3.5.99.6, 5.3.1.10 | NZ_CP035385_1_1288355_1287558 | -
ATP:beta-D-glucose 6-phosphotransferase | beta-D-Glucose + ATP -> H+ + ADP + beta-D-Glucose 6-phosphate | cytosol | 2.7.1.1, 2.7.1.2 | NZ_CP035385_1_3350915_3349953 | -
Acetyl-CoA:D-glucosamine-6-phosphate N-acetyltransferase | Acetyl-CoA + D-Glucosamine phosphate -> H+ + CoA + N-Acetyl-D-glucosamine 6-phosphate | cytosol | 2.3.1.4 | - | -
N-Acetyl-D-glucosamine 1-phosphate 1,6-phosphomutase | N-Acetyl-D-glucosamine 6-phosphate <-> N-Acetyl-D-glucosamine1-phosphate | cytosol | 5.4.2.3, 2.7.5.2 | - | -
UTP:N-acetyl-alpha-D-glucosamine-1-phosphate uridylyltransferase | UTP + N-Acetyl-D-glucosamine1-phosphate <-> PPi + UDP-N-acetylglucosamine | cytosol | 2.7.7.23 | NZ_CP035385_1_4831478_4832845 | -
UDP-N-acetyl-D-glucosamine 4-epimerase | UDP-N-acetylglucosamine <-> UDP-N-acetyl-D-galactosamine | cytosol | 5.1.3.2 | NZ_CP035385_1_1355897_1354884 | -
D-glucosamine-6-phosphate aminohydrolase (ketol isomerizing) | H2O + D-Glucosamine phosphate -> NH3 + 6-O-phosphonato-beta-D-fructofuranose | cytosol | 3.5.99.6, 5.3.1.10 | NZ_CP035385_1_1288355_1287558 | -
alpha-D-Glucose 6-phosphate ketol-isomerase | 6-O-phosphonato-alpha-D-glucopyranose <-> 6-O-phosphonato-beta-D-fructofuranose | cytosol | 5.3.1.9 | NZ_CP035385_1_297669_299312 | -
ATP:alpha-D-glucose 6-phosphotransferase | ATP + ALPHA-D-GLUCOSE -> H+ + ADP + 6-O-phosphonato-alpha-D-glucopyranose | cytosol | 2.7.1.1, 2.7.1.2 | NZ_CP035385_1_3350915_3349953 | -